Glyoxylate Metabolism in Bacillus persicus B48 IBRC M 10115 DSM 25386 CECT 8001
Subsystem of EMBL GEMs Bacillus persicus B48 IBRC M 10115 DSM 25386 CECT 8001, a genome-scale metabolic model of Bacillus persicus B48 IBRC M 10115 DSM 25386 CECT 8001. It holds 3 reactions and 4 genes.
The model file names no subsystems; reactions are grouped by the subsystem or pathway that their identifiers have in BiGG, VMH, KEGG or MetaCyc, so a group may be only a fragment of its pathway.

1. Glycerate kinase, EC 2.7.1.31
   ATP + (R)-Glycerate → 3-Phospho-D-glycerate + ADP + H+  (cytosol)
   Genes: WP_090742485.1 or WP_090742496.1

2. Glycolate dehydrogenase (NAD), EC 1.1.1.79
   Glyoxylate + H+ + Nicotinamide adenine dinucleotide - reduced → Glycolate + Nicotinamide adenine dinucleotide  (cytosol)
   Genes: WP_090740398.1 or WP_090746155.1

3. Glycolate dehydrogenase (NADP), EC 1.1.1.79
   Glyoxylate + H+ + Nicotinamide adenine dinucleotide phosphate - reduced → Glycolate + Nicotinamide adenine dinucleotide phosphate  (cytosol)
   Genes: WP_090740398.1 or WP_090746155.1

Genes: WP_090742485.1, WP_090742496.1, WP_090740398.1, WP_090746155.1